# Cardiolipin Biosynthesis CL(18:0/18:0/22:5(4Z,7Z,10Z,13Z,16Z)/18:1(9Z)) (SMP0078271, PW079287)

Organism: Bos taurus
Category: Metabolite Pathway / Metabolic
Propagated by homology from SMP0028073

## Description
Cardiolipin (CL) is an important component of the inner mitochondrial membrane where it constitutes about 20% of the total lipid composition. It is essential for the optimal function of numerous enzymes that are involved in mitochondrial energy metabolism. (Wikipedia) Cardiolipin biosynthesis occurs mainly in the mitochondria, but there also exists an alternative synthesis route for CDP-diacylglycerol that takes place in the endoplasmic reticulum. This second route may supplement this pathway. All membrane-localized enzymes are coloured dark green in the image. First, dihydroxyacetone phosphate (or glycerone phosphate) from glycolysis is used by the cytosolic enzyme glycerol-3-phosphate dehydrogenase [NAD(+)] to synthesize sn-glycerol 3-phosphate. Second, the mitochondrial outer membrane enzyme glycerol-3-phosphate acyltransferase esterifies an acyl-group to the sn-1 position of sn-glycerol 3-phosphate to form 1-acyl-sn-glycerol 3-phosphate (lysophosphatidic acid or LPA). Third, the enzyme 1-acyl-sn-glycerol-3-phosphate acyltransferase converts LPA into phosphatidic acid (PA or 1,2-diacyl-sn-glycerol 3-phosphate) by esterifying an acyl-group to the sn-2 position of the glycerol backbone. PA is then transferred to the inner mitochondrial membrane to continue cardiolipin synthesis. Fourth, magnesium-dependent phosphatidate cytidylyltransferase catalyzes the conversion of PA into CDP-diacylglycerol. Fifth, CDP-diacylglycerol--glycerol-3-phosphate 3-phosphatidyltransferase synthesizes phosphatidylglycerophosphate (PGP). Sixth, phosphatidylglycerophosphatase and protein-tyrosine phosphatase dephosphorylates PGP to form phosphatidylglycerol (PG). Last, cardiolipin synthase catalyzes the synthesis of cardiolipin by transferring a phosphatidyl group from a second CDP-diacylglycerol to PG. It requires a divalent metal cation cofactor.

## Proteins
Glycerol-3-phosphate dehydrogenase [NAD(+)], cytoplasmic (GPD1, Q5EA88); Phosphatidate cytidylyltransferase 2 (CDS2, A0JNC1); Dihydroxyacetone phosphate acyltransferase (GNPAT, A4IF87); CDP-diacylglycerol--glycerol-3-phosphate 3-phosphatidyltransferase, mitochondrial (PGS1, Q2KJ28); CRLS1 protein (CRLS1, A5PJS7); Protein tyrosine phosphatase, mitochondrial 1 (PTPMT1, Q2NKZ7); 1-acyl-sn-glycerol-3-phosphate acyltransferase delta (AGPAT4, Q5E9R2)

## Metabolites
CDP-DG(18:0/18:0); CDP-DG(22:5(4Z,7Z,10Z,13Z,16Z)/18:1(9Z)); CL(18:0/18:0/22:5(4Z,7Z,10Z,13Z,16Z)/18:1(9Z)); Coenzyme A; Cytidine monophosphate; Cytidine triphosphate; Dihydroxyacetone phosphate; Glycerol 3-phosphate; Hydrogen Ion; LPA(18:0/0:0); NAD; NADH; PA(18:0/18:0); PG(18:0/18:0); PGP(18:0/18:0); Phosphate; Pyrophosphate; Stearoyl-CoA; Water

## Reactions
1. NADH + Dihydroxyacetone phosphate + Hydrogen Ion => NAD + Glycerol 3-phosphate; catalyst: Glycerol-3-phosphate dehydrogenase [NAD(+)], cytoplasmic (GPD1)
2. Stearoyl-CoA + Glycerol 3-phosphate => Coenzyme A + LPA(18:0/0:0); catalyst: Dihydroxyacetone phosphate acyltransferase (GNPAT)
3. Stearoyl-CoA + LPA(18:0/0:0) => Coenzyme A + PA(18:0/18:0); catalyst: 1-acyl-sn-glycerol-3-phosphate acyltransferase delta (AGPAT4)
4. Transport: PA(18:0/18:0) [Mitochondrial Outer Membrane] => PA(18:0/18:0) [Mitochondrial Inner Membrane]
5. Cytidine triphosphate + PA(18:0/18:0) => Pyrophosphate + CDP-DG(18:0/18:0); catalyst: Phosphatidate cytidylyltransferase 2 (CDS2); EC 2.7.7.41
6. CDP-DG(18:0/18:0) + Glycerol 3-phosphate => Cytidine monophosphate + PGP(18:0/18:0); catalyst: CDP-diacylglycerol--glycerol-3-phosphate 3-phosphatidyltransferase, mitochondrial (PGS1); EC 2.7.8.5
7. Water + PGP(18:0/18:0) => PG(18:0/18:0) + Phosphate; catalyst: Protein tyrosine phosphatase, mitochondrial 1 (PTPMT1)
8. PG(18:0/18:0) + CDP-DG(22:5(4Z,7Z,10Z,13Z,16Z)/18:1(9Z)) => Cytidine monophosphate + CL(18:0/18:0/22:5(4Z,7Z,10Z,13Z,16Z)/18:1(9Z)); catalyst: CRLS1 protein (CRLS1)

## Linked pathways
Glycolysis via Dihydroxyacetone phosphate

## References
PMID 22409430, PMID 16305752, PMID 19393038